KBase model GCF_000196695.1: Carbon fixation in photosynthetic organisms
Organism: Rhodococcus equi 103S
3 reactions and 3 genes.
The model file names no subsystems; reactions are grouped by the subsystem or pathway that their identifiers have in BiGG, VMH, KEGG or MetaCyc, so a group may be only a fragment of its pathway.

- Sedoheptulose 1,7-bisphosphate <-> Glycerone-phosphate + D-Erythrose4-phosphate in the cytosol. Sedoheptulose 1,7-bisphosphate D-glyceraldehyde-3-phosphate-lyase (EC 4.1.2.-, 4.1.2.13), encoded by REQ_RS19500. KEGG R01829.
- D-fructose-6-phosphate + Glyceraldehyde3-phosphate <-> D-Xylulose5-phosphate + D-Erythrose4-phosphate in the cytosol. D-Fructose 6-phosphate:D-glyceraldehyde-3-phosphate glycolaldehyde transferase (EC 2.2.1.1), encoded by REQ_RS10860. KEGG R01067.
- Phosphate + D-fructose-6-phosphate -> H2O + Acetylphosphate + D-Erythrose4-phosphate in the cytosol. D-fructose-6-phosphate D-erythrose-4-phosphate-lyase (adding phosphate; acetyl-phosphate-forming) (EC 4.1.2.22), encoded by REQ_RS10720. KEGG R00761.

Genes: REQ_RS19500, REQ_RS10720, REQ_RS10860